AGORA2 Clostridioides difficile QCD 76w55, a genome-scale metabolic model of Clostridioides difficile QCD 76w55: subsystems with one or two reactions

Chlorocyclohexane and chlorobenzene degradation
- 2-Chloro-cis,cis-muconate + H+ ⇌ Hydrochloric Acid + trans-4-Carboxymethylenebut-2-en-4-olide in the cytosol. 2-chloro-2,5-dihydro-5-oxofuran-2-acetate lyase (decyclizing), encoded by WP_009893600.1 or WP_009899115.1.
- 2-Chloro-2,5-dihydro-5-oxofuran-2-acetate ⇌ 3-Chloro-cis,cis-muconate + H+ in the cytosol. (2R)-2-chloro-2,5-dihydro-5-oxofuran-2-acetate lyase (ring-opening), encoded by WP_009893600.1 or WP_009899115.1.

Cyanoamino acid metabolism
- L-3-Cyanoalanine + 2 H+ ⇌ 3-Aminopropiononitrile + CO2 in the cytosol. 3-cyano-L-alanine carboxy-lyase (3-aminopropiononitrile-forming), encoded by WP_009893631.1.
- (Z)-Phenylacetaldehyde oxime ⇌ Benzyl cyanide + H2O in the cytosol. (Z)-phenylacetaldehyde-oxime hydro-lyase, encoded by WP_003437830.1 or UAA_RS0219250 or WP_009888277.1 or UAA_RS0210295.

Steroid metabolism
- Acetyl-CoA + cortisol ⇌ CoA + Hydrocortisone acetate in the cytosol. Acetyl-CoA:cortisol O-acetyltransferase, encoded by epsC.

Tropane, piperidine and pyridine alkaloid biosynthesis
- Acetyl-CoA + Pseudotropine ⇌ Acetylpseudotropine + CoA in the cytosol. acetyl-CoA:pseudotropine O-acetyltransferase, encoded by KNZ77_RS11910 or KNZ77_RS03910 or ptb.
- Acyl coenzyme A + Pseudotropine ⇌ CoA + H+ + O-Acylpseudotropine in the cytosol. acyl-CoA:pseudotropine O-acyltransferase, encoded by KNZ77_RS11910 or KNZ77_RS03910 or ptb.

Phosphonate and phosphinate metabolism
- (2-Aminoethyl)phosphonate + Pyruvate → L-alanine + Phosphonoacetaldehyde in the cytosol. 2 aminoethylphosphonate pyruvate transaminase (EC 2.6.1.37), encoded by UAA_RS0216350.

Tetrahydrobiopterin metabolism
- H2O + H+ + Sepiapterin ⇌ Ammonium + Xanthopterin-B2 in the cytosol. Sepiapterin aminohydrolase, encoded by UAA_RS0215545.
- GTP + H2O → 7,8-dihydroneopterin 3-triphosphate(4-) + Formate + H+ in the cytosol. GTP Cyclohydrolase I (EC 3.5.4.16), encoded by 479832.7.991_1.peg.

Atrazine degradation
- Biuret + H2O ⇌ Allophanate + Ammonium in the cytosol. biuret amidohydrolase, encoded by UAA_RS0214935 or UAA_RS0210955 or def or def.
- Biuret + H2O + H+ ⇌ CO2 + Ammonium + Urea in the cytosol. Biuret amidohydrolase, encoded by UAA_RS0214935 or UAA_RS0210955 or def or def.

C5-branched dibasic acid metabolism
- (3S)-Citryl-CoA ⇌ Acetyl-CoA + H+ + Oxaloacetate in the cytosol. (3S)-citryl-CoA oxaloacetate-lyase (acetyl-CoA-forming), encoded by WP_003438634.1 or UAA_RS0208985 or WP_003438164.1.

Caffeine metabolism
- trans-caffeate + H+ ⇌ 3,4-Dihydroxystyrene + CO2 in the cytosol. Caffeate carboxy-lyase, encoded by WP_009893631.1.

Toluene degradation
- 4-Methylmuconolactone ⇌ 3-Methylmuconolactone in the cytosol. 4-Carboxymethyl-4-methylbut-2-en-1,4-olide methylmutase, encoded by WP_003425290.1.

Polyketide sugar unit biosynthesis
- CDP-4-dehydro-3-6-dideoxy-D-glucose + H2O + NAD+ ⇌ CDP-4-dehydro-6-deoxy-D-glucose + H+ + NADH in the cytosol. CDP-4-dehydro-3,6-dideoxy-D-glucose:NAD+ 3-oxydoreductase, encoded by WP_009890220.1.
- CDP-4-dehydro-3-6-dideoxy-D-glucose + H2O + NADP+ ⇌ CDP-4-dehydro-6-deoxy-D-glucose + H+ + NADPH in the cytosol. CDP-4-dehydro-3,6-dideoxy-D-glucose:NADP+ 3-oxydoreductase, encoded by WP_009890220.1.

Aminobenzoate degradation
- Dihydrophloroglucinol + H2O ⇌ 3-Hydroxy-5-oxohexanoate + H+ in the cytosol. Dihydrophloroglucinol hydrolase, encoded by UAA_RS0219050.

Nicotine degradation
- 2,6-Dihydroxypseudooxynicotine + H2O ⇌ 2,6-Dihydroxypyridine + 4-Methylaminobutyrate + H+ in the cytosol. 2,6-dihydroxypseudooxynicotine hydrolase, encoded by UAA_RS0219050.

Vitamin C metabolism
- (4R,5S)-4,5,6-trihydroxy-2,3-dioxohexanoate + H2O → CO2 + L-lyxonate in the cytosol. 2, 3-Dioxo-L-Gulonate Decarboxylase (L-Lyxonate-Forming) (EC 4.1.1.-), encoded by WP_009893631.1.
- (4R,5S)-4,5,6-trihydroxy-2,3-dioxohexanoate + H2O → CO2 + L-xylonate in the cytosol. 2, 3-Dioxo-L-Gulonate Decarboxylase (L-Xylonate-Forming) (EC 4.1.1.-), encoded by WP_009893631.1.

Alkaloid synthesis
- ecgonine ⇌ pseudoecgonine in the cytosol. Ecgonine Isomerase, cytoplasmic, encoded by UAA_RS0204250.

Ascorbate and aldarate metabolism
- D-Galactarate → 5-Dehydro-4-deoxy-D-glucarate + H2O in the cytosol. galactarate dehydratase (EC 4.2.1.42), encoded by WP_009891309.1 or (UAA_RS0202935 or WP_009888050.1).

Bile acid metabolism
- Glycodeoxycholic Acid + H2O → deoxycholic acid + Glycine + H+ in the extracellular space. Glycodeoxycholate hydrolysis by bile salt hydrolase (EC 3.5.1.24), encoded by UAA_RS0204135 or WP_009891045.1 or WP_009893723.1 or UAA_RS0203800 or UAA_RS0215735 or UAA_RS0203935 or UAA_RS0202320 or UAA_RS0216030 or UAA_RS0216035 or UAA_RS0216015 or UAA_RS0212935 or KNZ77_RS10680 or UAA_RS0216055 or UAA_RS0215990 or WP_009888582.1 or UAA_RS0209950 or UAA_RS0215975 or UAA_RS0201110 or UAA_RS0217990 or UAA_RS0205985 or UAA_RS0216005 or UAA_RS0206945 or UAA_RS0212955 or UAA_RS0211450 or UAA_RS0216040 or UAA_RS0215860 or UAA_RS0204140 or UAA_RS0200930 or UAA_RS0208215 or UAA_RS0206880.
- H2O + Taurodeoxycholic acid → deoxycholic acid + Taurine in the extracellular space. Taurodeoxycholate hydrolysis by bile salt hydrolase (EC 3.5.1.24), encoded by UAA_RS0206880 or UAA_RS0215860 or UAA_RS0204140 or UAA_RS0200930 or UAA_RS0208215 or UAA_RS0211450 or UAA_RS0216040 or UAA_RS0206945 or UAA_RS0212955 or WP_009888582.1 or UAA_RS0209950 or UAA_RS0215975 or UAA_RS0201110 or UAA_RS0217990 or UAA_RS0216005 or UAA_RS0205985 or UAA_RS0215990 or UAA_RS0216030 or UAA_RS0212935 or UAA_RS0216035 or UAA_RS0216015 or KNZ77_RS10680 or UAA_RS0216055 or UAA_RS0204135 or UAA_RS0203800 or WP_009891045.1 or WP_009893723.1 or UAA_RS0215735 or UAA_RS0203935 or UAA_RS0202320.

tRNA Charging
- L-Glutamyl-tRNA(Glu) + H+ + NADPH → L-Glutamate 1-semialdehyde + NADP+ + tRNA (Glu) in the cytosol. glutamyl-tRNA reductase (EC 1.2.1.70), no gene assigned.
- ATP + L-glutamate + tRNA (Glu) → AMP + L-Glutamyl-tRNA(Glu) + Diphosphate in the cytosol. Glutamyl-tRNA synthetase (EC 6.1.1.17), encoded by UAA_RS0201995.

Bile acid synthesis
- 3a,7a-Dihydroxy-5b-24-oxocholestanoyl-CoA + CoA → chenodeoxycholoyl coenzyme a + Propanoyl-CoA in the cytosol. Propanoyl Coenzyme A C-Acyltransferase cytosolic, encoded by UAA_RS0210495.
- NAD+ + 5beta-cholestane-3alpha,7alpha,26-triol ⇌ H+ + NADH + 3alpha,7alpha-dihydroxy-5beta-cholestan-26-al in the cytosol. Alcohol Dehydrogenase Bile Acid Biosynthesis, encoded by UAA_RS0213665 or UAA_RS0217370 or WP_009893327.1 or UAA_RS0216655 or WP_003440005.1 or UAA_RS0216855 or WP_009888114.1 or UAA_RS0203555.

Biosynthesis of siderophore group nonribosomal peptides
- H2O + Isochorismate → 2,3-Dihydro-2,3-dihydroxybenzoate + Pyruvate in the cytosol. isochorismatase (EC 3.3.2.1), encoded by WP_009889225.1 or UAA_RS0208860.
- Isochorismate → Pyruvate + Salicylic acid, o-Hydroxybenzoic acid in the cytosol. Isochorismate pyruvate-lyase (salicylate-forming) (EC 4.1.99.-), encoded by UAA_RS0203210 or splB.

Lipopolysaccharide biosynthesis
- CTP + 3-Deoxy-D-manno-2-octulosonate → CMP-3-deoxy-D-manno-octulosonate + Diphosphate in the cytosol. 3-deoxy-manno-octulosonate cytidylyltransferase (EC 2.7.7.38), encoded by KNZ77_RS10455 or UAA_RS0212675.
- dTDP-4-dehydro-6-deoxy-L-mannose(2-) + H+ + NADPH ⇌ dTDP-L-rhamnose + NADP+ in the cytosol. dTDP-4-dehydrorhamnose reductase, reversible (EC 1.1.1.133), encoded by UAA_RS0202920 or UAA_RS0202920.

Taurine and hypotaurine metabolism
- L-cysteate(1-) + H+ → CO2 + Taurine in the cytosol. 3-Sulfoalanine Carboxy-Lyase (EC 4.1.1.15, 4.1.1.29), encoded by KNZ77_RS04770 or WP_009892114.1 or UAA_RS0206500.
- L-arginine + Taurine ⇌ Ornithine + Taurocyamine in the cytosol. L-arginine:taurine amidinotransferase, encoded by UAA_RS0213600 or UAA_RS0217375 or UAA_RS0212520.

Histone phosphorylation
- Protein serine ⇌ [Protein]-D-serine in the cytosol. [Protein]-L-serine epimerase, encoded by UAA_RS0219785 or murI.
- ATP + Protein histidine → ADP + H+ + Protein N-pros-phosphohistidine in the cytosol. ATP:protein-L-histidine N(pi)-phosphotransferase, encoded by KNZ77_RS05735 or UAA_RS0207510.

Limonene and pinene degradation
- cis-2-Methyl-5-isopropylhexa-2,5-dienal + H2O + NAD+ ⇌ cis-2-Methyl-5-isopropylhexa-2,5-dienoic acid + 2 H+ + NADH in the cytosol. cis-2-Methyl-5-isopropylhexa-2,5-dienal dehydrogenase, encoded by KNZ77_RS16025 or UAA_RS0218200.
- H2O + NAD+ + trans-2-Methyl-5-isopropylhexa-2,5-dienal ⇌ 2 H+ + NADH + trans-2-Methyl-5-isopropylhexa-2,5-dienoic acid in the cytosol. trans-2-Methyl-5-isopropylhexa-2,5-dienal dehydrogenase, encoded by KNZ77_RS16025 or UAA_RS0218200.

Chloroalkane and chloroalkene degradation
- Acetaldehyde + CO2 → H+ + 3-oxopropanoate in the cytosol. 3-oxopropanoate synthase (EC 4.1.1.-), encoded by WP_009893631.1.

Naphthalene degradation
- 2-Methylnaphthalene + Fumarate → Naphthyl-2-methyl-succinic acid in the cytosol. Spore photoproduct lyase (EC 4.1.99.-), encoded by UAA_RS0203210 or splB.

Oxalate metabolism
- ATP + CoA + H+ + oxalate(2-) ⇌ AMP + oxalyl-CoA + Diphosphate in the cytosol. Oxalate:CoA ligase (AMP-forming) (EC 6.2.1.8), encoded by UAA_RS0219090 or WP_009891970.1.

Oxidative phosphorylation
- H2O + Diphosphate → H+ + 2 phosphate in the cytosol. Inorganic Diphosphatase (EC 3.6.1.1), encoded by UAA_RS0203550 or WP_009888192.1.

Vitamin A metabolism
- NAD+ + All-trans-Retinol ⇌ H+ + NADH + All-trans-Retinal in the cytosol. Retinol Dehydrogenase (All-Trans) (EC 1.1.1.1, 1.1.1.105), encoded by UAA_RS0213665 or UAA_RS0217370 or WP_009893327.1 or UAA_RS0216655 or WP_003440005.1 or WP_009888114.1 or UAA_RS0216855 or UAA_RS0203555.
- All-trans-Retinol ⇌ 11-cis-retinol in the cytosol. Retinol Isomerase (11-Cis) (EC 5.2.1.7), encoded by WP_009891583.1.

Lipoate metabolism
- ATP + Lipoate ⇌ lipoyl-AMP(1-) + Diphosphate in the cytosol. RE1944 (EC 2.3.1.65), encoded by UAA_RS0205700 or UAA_RS0201970 or UAA_RS0210425.

Isoquinoline alkaloid biosynthesis
- 1,2-Dehydroreticulinium + NADPH ⇌ NADP+ + (R)-Reticuline in the cytosol. (R)-reticuline:NADP+ oxidoreductase, encoded by KNZ77_RS11765 or WP_009890251.1.

Carbon fixation in photosynthetic organisms
- H2O + Sedoheptulose 1,7-bisphosphate → phosphate + Sedoheptulose 7-phosphate in the cytosol. Sedoheptulose 1,7-bisphosphate 1-phosphohydrolase, encoded by UAA_RS0205720 or WP_009888546.1 or UAA_RS0212975.

Selenoamino acid metabolism
- H2O + Se-Adenosylselenohomocysteine → Adenosine + Selenohomocysteine in the cytosol. Se-Adenosylselenohomocysteine Hydrolase (EC 3.3.1.1), encoded by WP_009889225.1 or UAA_RS0208860.
- ATP + H2O + Selenide → AMP + phosphate + Selenophosphate in the cytosol. Selenophosphate Synthase (EC 2.7.9.3), encoded by UAA_RS0214495 or (WP_009887960.1 or UAA_RS0202405).

ROS detoxification
- 2 H+ + 2 superoxide → Hydrogen peroxide + O2 in the cytosol. Superoxide Dismutase (EC 1.15.1.1), encoded by UAA_RS0210310.
- Hydrogen peroxide + Reduced thioredoxin → 2 H2O + Oxidized thioredoxin in the cytosol. hydrogen peroxide reductase (thioredoxin) (EC 1.11.1.7), encoded by UAA_RS0213730 or WP_009893091.1 or UAA_RS0210620 or UAA_RS0216985.

Others
- ATP + Dephospho-CoA + H+ ⇌ Adenine + 2-(5-triphosphoribosyl)-3-dephospho-CoA in the cytosol. triphosphoribosyl-dephospho-CoA synthase, encoded by upp or UAA_RS0219330 or UAA_RS0214990.
- H2O + Peptide-L-methionine + Oxidized thioredoxin ⇌ Peptide-L-methionine (R)-S-oxide + Reduced thioredoxin in the cytosol. Peptide-methionine thioredoxin-disulfide S-oxidoreductase, encoded by UAA_RS0212840.

Unassigned
- ATP + D-glycerate → 3-Phospho-D-glycerate + ADP + H+ in the cytosol. ATP:(R)-Glycerate 3-Phosphotransferase Ec:2.7.1.31, encoded by (WP_009891405.1 or UAA_RS0217270) or UAA_RS0208455.